Pathway: Biosynthesis of cofactors - Bifidobacterium animalis subsp. lactis Bl12
KEGG pathway bani01240
Organism: Bifidobacterium animalis subsp. lactis Bl12 (Prokaryotes > Bacteria > Actinomycetota > Bifidobacterium)
Projected from a reference pathway through KEGG orthologs, so not all of it need apply to this organism.
Class: Pathway map

[De novo pyrimidine biosynthesis, glutamine (+ PRPP) => UMP (module M00051, complete in this genome)]
1) L-Glutamine => Carbamoyl phosphate. 2 ATP + L-Glutamine + HCO3- + H2O <=> 2 ADP + Orthophosphate + L-Glutamate + Carbamoyl phosphate (R00575, EC 6.3.5.5). Catalysed by carbamoyl-phosphate synthase large subunit: carB (BL12_03135); carbamoyl-phosphate synthase small subunit: carA (BL12_03130).
2) Carbamoyl phosphate => N-Carbamoyl-L-aspartate. Carbamoyl phosphate + L-Aspartate <=> Orthophosphate + N-Carbamoyl-L-aspartate (R01397, EC 2.1.3.2). Catalysed by aspartate carbamoyltransferase catalytic subunit: pyrB (BL12_04400); aspartate carbamoyltransferase regulatory subunit: BL12_04395.
3) N-Carbamoyl-L-aspartate => (S)-Dihydroorotate. (S)-Dihydroorotate + H2O <=> N-Carbamoyl-L-aspartate (R01993, EC 3.5.2.3). Catalysed by dihydroorotase: BL12_04390.
4) (S)-Dihydroorotate => Orotate. (S)-Dihydroorotate + Quinone <=> Orotate + Hydroquinone (R01868, EC 1.3.5.2). Catalysed by dihydroorotate dehydrogenase: BL12_06790. Alternatively: (S)-Dihydroorotate + NAD+ <=> Orotate + H+ + NADH (R01869, EC 1.3.1.14). Catalysed by dihydroorotate dehydrogenase electron transfer subunit: BL12_04380; dihydroorotate dehydrogenase (NAD+) catalytic subunit: BL12_04375.
5) Orotate + 5-Phospho-alpha-D-ribose 1-diphosphate => Orotidine 5'-phosphate. Orotidine 5'-phosphate + Diphosphate <=> Orotate + 5-Phospho-alpha-D-ribose 1-diphosphate (R01870, EC 2.4.2.10). Catalysed by orotate phosphoribosyltransferase: pyrE (BL12_04370), BL12_07385.
6) Orotidine 5'-phosphate => UMP. Orotidine 5'-phosphate <=> UMP + CO2 (R00965, EC 4.1.1.23). Catalysed by orotidine-5'-phosphate decarboxylase: pyrF (BL12_03140), pyrF (BL12_04385).

[Adenine ribonucleotide biosynthesis, IMP => ADP,ATP (module M00049, partly present)]
1) IMP => N6-(1,2-Dicarboxyethyl)-AMP. GTP + IMP + L-Aspartate <=> GDP + Orthophosphate + N6-(1,2-Dicarboxyethyl)-AMP (R01135, EC 6.3.4.4). Catalysed by adenylosuccinate synthase: BL12_00645.
2) N6-(1,2-Dicarboxyethyl)-AMP => AMP. N6-(1,2-Dicarboxyethyl)-AMP <=> Fumarate + AMP (R01083, EC 4.3.2.2). Catalysed by adenylosuccinate lyase: purB (BL12_03225).
3) AMP => ADP. ATP + AMP <=> 2 ADP (R00127, EC 2.7.4.3). Catalysed by adenylate kinase: BL12_02025.
4) ADP => ATP. Reaction R00331. No gene is listed for this step.

[Pyrimidine ribonucleotide biosynthesis, UMP => UDP/UTP,CDP/CTP (module M00052, partly present)]
1) UMP <=> UDP. ATP + UMP <=> ADP + UDP (R00158, EC 2.7.4.22). Catalysed by uridylate kinase: pyrH (BL12_03875).
2) UDP <=> UTP. Reaction R00156. No gene is listed for this step.
3) UTP => CTP. ATP + UTP + Ammonia <=> ADP + Orthophosphate + CTP (R00571, EC 6.3.4.2). Catalysed by CTP synthase: BL12_04605. Alternatively: ATP + UTP + L-Glutamine + H2O <=> ADP + Orthophosphate + CTP + L-Glutamate (R00573, EC 6.3.4.2). Catalysed by CTP synthase: BL12_04605.
4) CTP <=> CDP. Reaction R00570. No gene is listed for this step.

[C1-unit interconversion, prokaryotes (module M00140, partly present)]
1) Tetrahydrofolate => 5,10-Methylenetetrahydrofolate. Reaction R00945. No gene is listed for this step.
2) 5,10-Methylenetetrahydrofolate <=> 5,10-Methenyltetrahydrofolate. 5,10-Methylenetetrahydrofolate + NADP+ <=> 5,10-Methenyltetrahydrofolate + NADPH (R01220, EC 1.5.1.5). Catalysed by methylenetetrahydrofolate dehydrogenase (NADP+) / methenyltetrahydrofolate cyclohydrolase: BL12_04935.
3) 5,10-Methenyltetrahydrofolate <=> 10-Formyltetrahydrofolate. 5,10-Methenyltetrahydrofolate + H2O <=> 10-Formyltetrahydrofolate + H+ (R01655, EC 3.5.4.9). Catalysed by methylenetetrahydrofolate dehydrogenase (NADP+) / methenyltetrahydrofolate cyclohydrolase: BL12_04935.
4) 10-Formyltetrahydrofolate => Tetrahydrofolate. Tetrahydrofolate + Formate + ATP <=> ADP + Orthophosphate + 10-Formyltetrahydrofolate (R00943, EC 6.3.4.3). Catalysed by formate--tetrahydrofolate ligase: BL12_01150.

[Coenzyme A biosynthesis, pantothenate => CoA (module M00120, partly present)]
1) Pantothenate => D-4'-Phosphopantothenate. ATP + Pantothenate <=> ADP + D-4'-Phosphopantothenate (R03018, EC 2.7.1.33). Catalysed by type III pantothenate kinase: BL12_02800.
2) D-4'-Phosphopantothenate => (R)-4'-Phosphopantothenoyl-L-cysteine. Reaction R04230 or R04231. No gene is listed for this step.
3) (R)-4'-Phosphopantothenoyl-L-cysteine => Pantetheine 4'-phosphate. Reaction R03269. No gene is listed for this step.
4) Pantetheine 4'-phosphate => Dephospho-CoA. ATP + Pantetheine 4'-phosphate <=> Diphosphate + Dephospho-CoA (R03035, EC 2.7.7.3). Catalysed by pantetheine-phosphate adenylyltransferase: coaD (BL12_01415).
5) Dephospho-CoA => CoA. ATP + Dephospho-CoA <=> ADP + CoA (R00130, EC 2.7.1.24). Catalysed by dephospho-CoA kinase: coaE (BL12_04925).

[Further reactions]
  L-Glutamate => L-Glutamyl-tRNA(Glu). tRNA(Glu) + L-Glutamate + ATP <=> L-Glutamyl-tRNA(Glu) + Diphosphate + AMP (R05578, EC 6.1.1.17). Catalysed by glutamyl-tRNA synthetase: gltX (BL12_01190).
  Riboflavin => FMN. ATP + Riboflavin <=> ADP + FMN (R00549, EC 2.7.1.26). Catalysed by riboflavin kinase / FMN adenylyltransferase: BL12_02095, Bl12_0390.
  FMN => FAD. ATP + FMN <=> Diphosphate + FAD (R00161, EC 2.7.7.2). Catalysed by riboflavin kinase / FMN adenylyltransferase: BL12_02095, Bl12_0390.
  4-Amino-2-methyl-5-(phosphooxymethyl)pyrimidine => 4-Amino-5-hydroxymethyl-2-methylpyrimidine diphosphate. ATP + 4-Amino-2-methyl-5-(phosphooxymethyl)pyrimidine <=> ADP + 4-Amino-5-hydroxymethyl-2-methylpyrimidine diphosphate (R04509, EC 2.7.4.7). Catalysed by hydroxymethylpyrimidine kinase / phosphomethylpyrimidine kinase / thiamine-phosphate diphosphorylase: thiD (BL12_06205).
  4-Amino-5-hydroxymethyl-2-methylpyrimidine diphosphate + 2-(2-Carboxy-4-methylthiazol-5-yl)ethyl phosphate => Thiamin monophosphate. 4-Amino-5-hydroxymethyl-2-methylpyrimidine diphosphate + 2-(2-Carboxy-4-methylthiazol-5-yl)ethyl phosphate <=> Thiamin monophosphate + Diphosphate + CO2 (R10712, EC 2.5.1.3). Catalysed by hydroxymethylpyrimidine kinase / phosphomethylpyrimidine kinase / thiamine-phosphate diphosphorylase: thiD.
  1,4-Dihydroxy-2-naphthoate + all-trans-Polyprenyl diphosphate => Demethylmenaquinol. all-trans-Polyprenyl diphosphate + 1,4-Dihydroxy-2-naphthoate <=> Demethylmenaquinol + Diphosphate + CO2 (R10757, EC 2.5.1.74). Catalysed by 1,4-dihydroxy-2-naphthoate polyprenyltransferase: menA (BL12_02235).
  Nicotinate D-ribonucleotide => Deamino-NAD+. ATP + Nicotinate D-ribonucleotide <=> Diphosphate + Deamino-NAD+ (R03005, EC 2.7.7.18). Catalysed by nicotinate-nucleotide adenylyltransferase: nadD (BL12_03705).
  Deamino-NAD+ => NAD+. ATP + Deamino-NAD+ + L-Glutamine + H2O <=> AMP + Diphosphate + NAD+ + L-Glutamate (R00257, EC 6.3.5.1). Catalysed by NAD+ synthase (glutamine-hydrolysing): BL12_05405, BL12_07875.
  D-Fructose 6-phosphate => D-Mannose 6-phosphate. D-Mannose 6-phosphate <=> D-Fructose 6-phosphate (R00772, EC 5.3.1.8). Catalysed by mannose-6-phosphate isomerase: manA (BL12_02260).
  7,8-Dihydroneopterin => 6-(Hydroxymethyl)-7,8-dihydropterin. 7,8-Dihydroneopterin <=> Glycolaldehyde + 6-(Hydroxymethyl)-7,8-dihydropterin (R03504, EC 4.1.2.25). Catalysed by dihydroneopterin aldolase / 2-amino-4-hydroxy-6-hydroxymethyldihydropteridine diphosphokinase: BL12_02520, Bl12_0462.
  Dihydropteroate => Dihydrofolate. ATP + Dihydropteroate + L-Glutamate <=> ADP + Orthophosphate + Dihydrofolate (R02237, EC 6.3.2.12, 6.3.2.17). Catalysed by dihydrofolate synthase / folylpolyglutamate synthase: BL12_05855.
  Dihydrofolate <=> Tetrahydrofolate. Tetrahydrofolate + NAD+ <=> Dihydrofolate + NADH + H+ (R00936, EC 1.5.1.3). Catalysed by dihydrofolate reductase: BL12_02310.
  Dihydrofolate <=> Tetrahydrofolate. Tetrahydrofolate + NADP+ <=> Dihydrofolate + NADPH + H+ (R00939, EC 1.5.1.3). Catalysed by dihydrofolate reductase: BL12_02310.
  D-Glucose 1-phosphate => UDP-glucose. UTP + D-Glucose 1-phosphate <=> Diphosphate + UDP-glucose (R00289, EC 2.7.7.9). Catalysed by UTP--glucose-1-phosphate uridylyltransferase: BL12_04040, Bl12_0757.
  UDP-glucose => UDP-glucuronate. UDP-glucose + H2O + 2 NAD+ <=> UDP-glucuronate + 2 NADH + 2 H+ (R00286, EC 1.1.1.22). Catalysed by UDPglucose 6-dehydrogenase: BL12_06955.
  2-Oxo-3-hydroxy-4-phosphobutanoate <=> O-Phospho-4-hydroxy-L-threonine. O-Phospho-4-hydroxy-L-threonine + 2-Oxoglutarate <=> 2-Oxo-3-hydroxy-4-phosphobutanoate + L-Glutamate (R05085, EC 2.6.1.52). Catalysed by phosphoserine aminotransferase: serC (BL12_02280).
  2-Dehydropantoate => (R)-Pantoate. (R)-Pantoate + NADP+ <=> 2-Dehydropantoate + NADPH + H+ (R02472, EC 1.1.1.169). Catalysed by 2-dehydropantoate 2-reductase: BL12_06390.
  Thiamine => Thiamin diphosphate. ATP + Thiamine <=> AMP + Thiamin diphosphate (R00619, EC 2.7.6.2). Catalysed by thiamine pyrophosphokinase: BL12_05810.
  L-Valine <=> 3-Methyl-2-oxobutanoic acid. L-Valine + 2-Oxoglutarate <=> 3-Methyl-2-oxobutanoic acid + L-Glutamate (R01214, EC 2.6.1.42). Catalysed by branched-chain amino acid aminotransferase: BL12_04485.
  L-Glutamate => gamma-L-Glutamyl-L-cysteine. ATP + L-Glutamate + L-Cysteine <=> ADP + Orthophosphate + gamma-L-Glutamyl-L-cysteine (R00894, EC 6.3.2.2). Catalysed by glutamate---cysteine ligase: BL12_06565.
  D-Ribose 5-phosphate + D-Glyceraldehyde 3-phosphate + L-Glutamine => Pyridoxal phosphate. D-Ribose 5-phosphate + D-Glyceraldehyde 3-phosphate + L-Glutamine <=> Pyridoxal phosphate + L-Glutamate + 3 H2O + Orthophosphate (R10089, EC 4.3.3.6). Catalysed by pyridoxal 5'-phosphate synthase pdxS subunit: pdxS (BL12_07000); pyridoxal 5'-phosphate synthase pdxT subunit: pdxT (BL12_07005).
  Chorismate => 4-Amino-4-deoxychorismate. Chorismate + L-Glutamine <=> 4-Amino-4-deoxychorismate + L-Glutamate (R01716, EC 2.6.1.85). Catalysed by para-aminobenzoate synthetase component II: BL12_00415.
  4-Methyl-5-(2-phosphooxyethyl)thiazole + 4-Amino-5-hydroxymethyl-2-methylpyrimidine diphosphate => Thiamin monophosphate. 4-Amino-5-hydroxymethyl-2-methylpyrimidine diphosphate + 4-Methyl-5-(2-phosphooxyethyl)thiazole <=> Diphosphate + Thiamin monophosphate (R03223, EC 2.5.1.3). Catalysed by hydroxymethylpyrimidine kinase / phosphomethylpyrimidine kinase / thiamine-phosphate diphosphorylase: thiD.
  NAD+ => NADP+. ATP + NAD+ <=> ADP + NADP+ (R00104, EC 2.7.1.23). Catalysed by NAD+ kinase: BL12_03675.
  Dihydrofolate <=> Folate. Dihydrofolate + NAD+ <=> Folate + NADH + H+ (R02235, EC 1.5.1.3). Catalysed by dihydrofolate reductase: BL12_02310.
  Folate => Tetrahydrofolate. Tetrahydrofolate + 2 NAD+ <=> Folate + 2 NADH + 2 H+ (R00937, EC 1.5.1.3). Catalysed by dihydrofolate reductase: BL12_02310.
  Tetrahydrofolate <=> THF-L-glutamate. ATP + Tetrahydrofolate + L-Glutamate <=> ADP + Orthophosphate + THF-L-glutamate (R00942, EC 6.3.2.17). Catalysed by dihydrofolate synthase / folylpolyglutamate synthase: BL12_05855.
  Folate => Tetrahydrofolate. Tetrahydrofolate + 2 NADP+ <=> Folate + 2 NADPH + 2 H+ (R00940, EC 1.5.1.3). Catalysed by dihydrofolate reductase: BL12_02310.
  Dihydrofolate <=> Folate. Dihydrofolate + NADP+ <=> Folate + NADPH + H+ (R02236, EC 1.5.1.3). Catalysed by dihydrofolate reductase: BL12_02310.
  UDP-glucuronate <=> UDP-D-galacturonate (R01385, EC 5.1.3.6). Catalysed by UDP-glucuronate 4-epimerase: BL12_07010.
  Thiamine => 5-(2-Hydroxyethyl)-4-methylthiazole + 4-Amino-5-hydroxymethyl-2-methylpyrimidine. Thiamine + H2O <=> 4-Amino-5-hydroxymethyl-2-methylpyrimidine + 5-(2-Hydroxyethyl)-4-methylthiazole + H+ (R02133, EC 3.5.99.2). Catalysed by thiaminase (transcriptional activator TenA): tenA (BL12_03430), Bl12_0642.
  4-Amino-5-hydroxymethyl-2-methylpyrimidine => 4-Amino-2-methyl-5-(phosphooxymethyl)pyrimidine. ATP + 4-Amino-5-hydroxymethyl-2-methylpyrimidine <=> ADP + 4-Amino-2-methyl-5-(phosphooxymethyl)pyrimidine (R03471, EC 2.7.1.49). Catalysed by hydroxymethylpyrimidine kinase / phosphomethylpyrimidine kinase / thiamine-phosphate diphosphorylase: thiD.
  5-(2-Hydroxyethyl)-4-methylthiazole => 4-Methyl-5-(2-phosphooxyethyl)thiazole. ATP + 5-(2-Hydroxyethyl)-4-methylthiazole <=> ADP + 4-Methyl-5-(2-phosphooxyethyl)thiazole (R04448, EC 2.7.1.50). Catalysed by hydroxyethylthiazole kinase: BL12_06195.
  Enzyme N6-(dihydrolipoyl)lysine <=> Enzyme N6-(lipoyl)lysine. Enzyme N6-(dihydrolipoyl)lysine + NAD+ <=> Enzyme N6-(lipoyl)lysine + NADH + H+ (R07618, EC 1.8.1.4). Catalysed by dihydrolipoyl dehydrogenase: BL12_03505.
  Pyridoxal <=> Pyridoxal phosphate. ATP + Pyridoxal <=> ADP + Pyridoxal phosphate (R00174, EC 2.7.1.35). Catalysed by pyridoxine kinase: BL12_05300.
  L-Methionine => S-Adenosyl-L-methionine. Orthophosphate + Diphosphate + S-Adenosyl-L-methionine <=> ATP + L-Methionine + H2O (R00177, EC 2.5.1.6). Catalysed by S-adenosylmethionine synthetase: metK (BL12_03160).
  Nicotinate => Nicotinate D-ribonucleotide. Nicotinate D-ribonucleotide + Diphosphate + ADP + Orthophosphate <=> Nicotinate + 5-Phospho-alpha-D-ribose 1-diphosphate + ATP + H2O + H+ (R01724, EC 6.3.4.21). Catalysed by nicotinate phosphoribosyltransferase: BL12_01430.
  Pyridoxine <=> Pyridoxine phosphate. ATP + Pyridoxine <=> ADP + Pyridoxine phosphate (R01909, EC 2.7.1.35). Catalysed by pyridoxine kinase: BL12_05300.
  Octanoic acid => [Lipoyl-carrier protein E2]-N6-octanoyl-L-lysine. ATP + Octanoic acid + Lipoyl-carrier protein E2 <=> [Lipoyl-carrier protein E2]-N6-octanoyl-L-lysine + AMP + Diphosphate (R12429, EC 6.3.1.20). Catalysed by lipoate---protein ligase: BL12_06810.
  7,8-Dihydrobiopterin => Tetrahydrobiopterin. Tetrahydrobiopterin + NADP+ <=> 7,8-Dihydrobiopterin + NADPH + H+ (R11765, EC 1.5.1.3). Catalysed by dihydrofolate reductase: BL12_02310.
  THF-polyglutamate <=> THF-polyglutamate. ATP + THF-polyglutamate(n) + L-Glutamate <=> ADP + Orthophosphate + THF-polyglutamate(n+1) (R04241, EC 6.3.2.17). Catalysed by dihydrofolate synthase / folylpolyglutamate synthase: BL12_05855.

[Modules complete in this genome]
  De novo pyrimidine biosynthesis, glutamine (+ PRPP) => UMP (M00051)
  Pyridoxal phosphate biosynthesis, R5P + glyceraldehyde-3P + glutamine => pyridoxal-P (M00916)
